# Cardiolipin Biosynthesis CL(16:0/16:1(9Z)/18:1(11Z)/20:4(5Z,8Z,11Z,14Z)) (SMP0083505, PW084523)

Organism: Caenorhabditis elegans
Category: Metabolic

## Reactions
1. NADH + Dihydroxyacetone phosphate + Hydrogen Ion => NAD + Glycerol 3-phosphate; enzyme: Glycerol-3-phosphate dehydrogenase [NAD(+)], cytoplasmic (gpdh-2)
2. Palmityl-CoA + Glycerol 3-phosphate => Coenzyme A + LPA(16:0/0:0); enzyme: Probable glycerol-3-phosphate acyltransferase, mitochondrial (acl-6)
3. LPA(16:0/0:0) + Palmitoleyl-CoA => Coenzyme A + PA(16:0/16:1(9Z)); enzyme: Putative 1-acyl-sn-glycerol-3-phosphate acyltransferase acl-1 (acl-1)
4. Transport: PA(16:0/16:1(9Z)) [Mitochondrial Outer Membrane] => PA(16:0/16:1(9Z)) [Mitochondrial Inner Membrane]
5. Cytidine triphosphate + PA(16:0/16:1(9Z)) => CDP-DG(16:0/16:1(9Z)) + Pyrophosphate; enzyme: Phosphatidate cytidylyltransferase (cdgs-1); EC 2.7.7.41
6. CDP-DG(16:0/16:1(9Z)) + Glycerol 3-phosphate => PGP(16:0/16:1(9Z)) + Cytidine monophosphate; enzyme: CDP-diacylglycerol--glycerol-3-phosphate 3-phosphatidyltransferase (pgs-1); EC 2.7.8.5
7. PGP(16:0/16:1(9Z)) + Water => PG(16:0/16:1(9Z)) + Phosphate; enzyme: Uncharacterized protein (F13D11.3)
8. PG(16:0/16:1(9Z)) + CDP-DG(18:1(11Z)/20:4(5Z,8Z,11Z,14Z)) => Cytidine monophosphate + CL(16:0/16:1(9Z)/18:1(11Z)/20:4(5Z,8Z,11Z,14Z)); enzyme: Probable cardiolipin synthase (CMP-forming) (crls-1)

## Linked pathways
Glycolysis via Dihydroxyacetone phosphate

## Proteins
Probable glycerol-3-phosphate dehydrogenase 2 (gpdh-2, P34517); Probable cardiolipin synthase (CMP-forming) (crls-1, O01916); Uncharacterized protein (F13D11.3, Q19388); CDP-diacylglycerol--glycerol-3-phosphate 3-phosphatidyltransferase (pgs-1, Q9BL79); Phosphatidate cytidylyltransferase (cdgs-1, P53439); Putative 1-acyl-sn-glycerol-3-phosphate acyltransferase acl-1 (acl-1, Q93841); Probable glycerol-3-phosphate acyltransferase, mitochondrial (acl-6, Q22949)

## Metabolites
CDP-DG(16:0/16:1(9Z)); CDP-DG(18:1(11Z)/20:4(5Z,8Z,11Z,14Z)); CL(16:0/16:1(9Z)/18:1(11Z)/20:4(5Z,8Z,11Z,14Z)); Coenzyme A; Cytidine monophosphate; Cytidine triphosphate; Dihydroxyacetone phosphate; Glycerol 3-phosphate; Hydrogen Ion; LPA(16:0/0:0); NAD; NADH; PA(16:0/16:1(9Z)); PG(16:0/16:1(9Z)); PGP(16:0/16:1(9Z)); Palmitoleyl-CoA; Palmityl-CoA; Phosphate; Pyrophosphate; Water

## Description
Cardiolipin (CL) is an important component of the inner mitochondrial membrane where it constitutes about 20% of the total lipid composition. It is essential for the optimal function of numerous enzymes that are involved in mitochondrial energy metabolism (Wikipedia). Cardiolipin biosynthesis occurs mainly in the mitochondria, but there also exists an alternative synthesis route for CDP-diacylglycerol that takes place in the endoplasmic reticulum. This second route may supplement this pathway. All membrane-localized enzymes are coloured dark green in the image. First, dihydroxyacetone phosphate (or glycerone phosphate) from glycolysis is used by the cytosolic enzyme glycerol-3-phosphate dehydrogenase [NAD(+)] to synthesize sn-glycerol 3-phosphate. Second, the mitochondrial outer membrane enzyme glycerol-3-phosphate acyltransferase esterifies an acyl-group to the sn-1 position of sn-glycerol 3-phosphate to form 1-acyl-sn-glycerol 3-phosphate (lysophosphatidic acid or LPA). Third, the enzyme 1-acyl-sn-glycerol-3-phosphate acyltransferase converts LPA into phosphatidic acid (PA or 1,2-diacyl-sn-glycerol 3-phosphate) by esterifying an acyl-group to the sn-2 position of the glycerol backbone. PA is then transferred to the inner mitochondrial membrane to continue cardiolipin synthesis. Fourth, magnesium-dependent phosphatidate cytidylyltransferase catalyzes the conversion of PA into CDP-diacylglycerol. Fifth, CDP-diacylglycerol--glycerol-3-phosphate 3-phosphatidyltransferase synthesizes phosphatidylglycerophosphate (PGP). Sixth, phosphatidylglycerophosphatase and protein-tyrosine phosphatase dephosphorylates PGP to form phosphatidylglycerol (PG). Last, cardiolipin synthase catalyzes the synthesis of cardiolipin by transferring a phosphatidyl group from a second CDP-diacylglycerol to PG.